anhydromuropeptides recycling I in an organism or community that the file does not name
Subsystem of Generated by homology with MetaCyc database (JunGeng/Microbiota-D3), a genome-scale metabolic model of an organism or community that the file does not name. It holds 3 reactions and 3 genes.

1. phosphoglucosamine mutase, EC 5.4.2.10
   D-Glucosamine phosphate ⇌ alpha-D-glucosamine 1-phosphate  (system)
   Genes: WP_024854079.1
   Rhea 23427; KEGG R02060

2. UDP-N-acetylglucosamine 1-carboxyvinyltransferase;UDP-N-acetylglucosamine enolpyruvyl transferase, EC 2.5.1.7
   phosphoenolpyruvate + UDP-N-acetyl-alpha-D-glucosamine → phosphate + UDP-N-acetyl-alpha-D-glucosamine-enolpyruvate  (system)
   Genes: WP_024853435.1
   Rhea 18682; KEGG R00660

3. UDP-N-acetylenolpyruvylglucosamine reductase;UDP-N-acetylenolpyruvoylglucosamine reductase, EC 1.3.1.98
   NADPH + H+ + UDP-N-acetyl-alpha-D-glucosamine-enolpyruvate → NADP+ + UDP-N-acetyl-alpha-D-muramate  (system)
   Genes: WP_024854081.1
   Rhea 12250; KEGG R03192